A KEGG organism pathway
Organism: Pseudomonas putida F1 (Prokaryotes > Bacteria > other Gammaproteobacteria > Pseudomonas)
Genes are placed on KEGG's reference pathway by orthology. The organism may not use every step.

## Genes
- Pput_1497: flagellar hook-basal body complex subunit FliE [K02408]
- Pput_1498: flagellar M-ring protein FliF [K02409]
- Pput_1499: flagellar motor switch protein FliG [K02410]
- Pput_1500: flagellar assembly protein FliH [K02411]
- Pput_1501: flagellar protein export ATPase FliI [K02412; EC 7.4.2.8]
- Pput_1502: flagellar export protein FliJ [K02413]
- Pput_1506: flagellar hook-length control protein [K02414]
- Pput_1507: flagellar basal body-associated protein FliL [K02415]
- Pput_5118: flagellar basal body-associated protein FliL [K02415]
- Pput_1508: flagellar motor switch protein FliM [K02416]
- Pput_1509: flagellar motor switch protein FliN [K02417]
- Pput_1510: flagellar biosynthesis protein, FliO [K02418]
- Pput_1511: flagellar biosynthetic protein FliP [K02419]
- Pput_1512: flagellar biosynthetic protein FliQ [K02420]
- Pput_1513: flagellar biosynthetic protein FliR [K02421]
- Pput_1523: flagellar biosynthesis protein FlhA [K02400]
- Pput_1514: flagellar biosynthetic protein FlhB [K02401]
- Pput_1460: SAF domain protein [K02386]
- Pput_1464: flagellar basal-body rod protein FlgB [K02387]
- Pput_1465: flagellar basal-body rod protein FlgC [K02388]
- Pput_1466: flagellar hook capping protein [K02389]
- Pput_1467: flagellar basal body FlaE domain protein [K02390]
- Pput_1469: flagellar basal-body rod protein FlgF [K02391]
- Pput_1470: flagellar basal-body rod protein FlgG [K02392]
- Pput_1471: flagellar L-ring protein [K02393]
- Pput_1472: flagellar P-ring protein [K02394]
- Pput_1473: flagellar rod assembly protein/muramidase FlgJ [K02395]
- Pput_1474: flagellar hook-associated protein FlgK [K02396]
- Pput_1475: flagellar hook-associated protein 3 [K02397]
- Pput_1128: OmpA/MotB domain protein [K21218]
- Pput_1489: flagellin domain protein [K02406]
- Pput_1491: flagellar hook-associated 2 domain protein [K02407]
- Pput_1492: flagellar protein FliS [K02422]
- Pput_1493: hypothetical protein [K02423]
- Pput_1531: MotA/TolQ/ExbB proton channel [K02556]
- Pput_4781: Flagellar motor component-like protein [K02556]
- Pput_4780: OmpA/MotB domain protein [K02557]
- Pput_1532: OmpA/MotB domain protein [K02557]
- Pput_1459: anti-sigma-28 factor, FlgM [K02398]
- Pput_1458: FlgN family protein [K02399]
- Pput_0242: L-cystine-binding protein / Diaminopimelate-binding protein [K02424]
- Pput_5064: amino acid ABC transporter substrate-binding protein, PAAT family [K02424]
- Pput_0421: RNA polymerase, sigma 70 subunit, RpoD [K03086]
- Pput_1494: sigma54 specific transcriptional regulator, Fis family [K10941]
- Pput_0991: RNA polymerase, sigma 54 subunit, RpoN/SigL [K03092]
- Pput_1496: two component, sigma54 specific, transcriptional regulator, Fis family [K10943]
- Pput_1526: RNA polymerase, sigma 28 subunit, SigD/FliA/WhiG [K02405]

This pathway is Flagellar assembly - Pseudomonas putida F1.
KEGG pathway ppf02040
Class: Cellular Processes > Cell motility

## Related pathways
- Bacterial chemotaxis; Bacterial secretion system
